Cardiolipin Biosynthesis CL(i-12:0/i-24:0/i-16:0/i-15:0) (SMP0054803, PW055711)

Organism: Homo sapiens
Category: Disease

Summary
Cardiolipin (CL) is an important component of the inner mitochondrial membrane where it constitutes about 20% of the total lipid composition. It is essential for the optimal function of numerous enzymes that are involved in mitochondrial energy metabolism. (Wikipedia) Cardiolipin biosynthesis occurs mainly in the mitochondria, but there also exists an alternative synthesis route for CDP-diacylglycerol that takes place in the endoplasmic reticulum. This second route may supplement this pathway. All membrane-localized enzymes are coloured dark green in the image. First, dihydroxyacetone phosphate (or glycerone phosphate) from glycolysis is used by the cytosolic enzyme glycerol-3-phosphate dehydrogenase [NAD(+)] to synthesize sn-glycerol 3-phosphate. Second, the mitochondrial outer membrane enzyme glycerol-3-phosphate acyltransferase esterifies an acyl-group to the sn-1 position of sn-glycerol 3-phosphate to form 1-acyl-sn-glycerol 3-phosphate (lysophosphatidic acid or LPA). Third, the enzyme 1-acyl-sn-glycerol-3-phosphate acyltransferase converts LPA into phosphatidic acid (PA or 1,2-diacyl-sn-glycerol 3-phosphate) by esterifying an acyl-group to the sn-2 position of the glycerol backbone. PA is then transferred to the inner mitochondrial membrane to continue cardiolipin synthesis. Fourth, magnesium-dependent phosphatidate cytidylyltransferase catalyzes the conversion of PA into CDP-diacylglycerol. Fifth, CDP-diacylglycerol--glycerol-3-phosphate 3-phosphatidyltransferase synthesizes phosphatidylglycerophosphate (PGP). Sixth, phosphatidylglycerophosphatase and protein-tyrosine phosphatase dephosphorylates PGP to form phosphatidylglycerol (PG). Last, cardiolipin synthase catalyzes the synthesis of cardiolipin by transferring a phosphatidyl group from a second CDP-diacylglycerol to PG. It requires a divalent metal cation cofactor. Newly synthesized cardiolipins undergo remodeling, a process carried out by the enzyme tafazzin. A mutated tafazzin gene disrupts this post-synthetic remodeling and causes Barth syndrome (BTHS), an X-linked human disease (PMID: 16973164). BTHS patients seem to lack acyl specificity and consequently, many potential cardiolipin species can exist (PMID: 16226238).

Proteins
Phosphatidate cytidylyltransferase 2 (CDS2, O95674); Cardiolipin synthase (CRLS1, Q9UJA2); CDP-diacylglycerol--glycerol-3-phosphate 3-phosphatidyltransferase, mitochondrial (PGS1, Q32NB8); Glycerol-3-phosphate acyltransferase 1, mitochondrial (GPAM, Q9HCL2); Glycerol-3-phosphate dehydrogenase [NAD(+)], cytoplasmic (GPD1, P21695); Phosphatidylglycerophosphatase and protein-tyrosine phosphatase 1 (PTPMT1, Q8WUK0); 1-acyl-sn-glycerol-3-phosphate acyltransferase epsilon (AGPAT5, Q9NUQ2)

Metabolites
CDP-DG(i-12:0/i-24:0); CDP-DG(i-16:0/i-15:0); CL(i-12:0/i-24:0/i-16:0/i-15:0); Coenzyme A; Cytidine monophosphate; Cytidine triphosphate; Dihydroxyacetone phosphate; Glycerol 3-phosphate; Hydrogen Ion; Isododecanoyl-CoA; Isotetracosanoyl-CoA; LPA(i-12:0/0:0); NAD; NADH; PA(i-12:0/i-24:0); PG(i-12:0/i-24:0); PGP(i-12:0/i-24:0); Phosphate; Pyrophosphate; Water

Reactions
1. NADH + Dihydroxyacetone phosphate + Hydrogen Ion => NAD + Glycerol 3-phosphate; catalysed by Glycerol-3-phosphate dehydrogenase [NAD(+)], cytoplasmic (GPD1)
2. Isododecanoyl-CoA + Glycerol 3-phosphate => Coenzyme A + LPA(i-12:0/0:0); catalysed by Glycerol-3-phosphate acyltransferase 1, mitochondrial (GPAM)
3. LPA(i-12:0/0:0) + Isotetracosanoyl-CoA => Coenzyme A + PA(i-12:0/i-24:0); catalysed by 1-acyl-sn-glycerol-3-phosphate acyltransferase epsilon (AGPAT5)
4. PA(i-12:0/i-24:0) + Cytidine triphosphate => CDP-DG(i-12:0/i-24:0) + Pyrophosphate; catalysed by Phosphatidate cytidylyltransferase 2 (CDS2); EC 2.7.7.41
5. CDP-DG(i-12:0/i-24:0) + Glycerol 3-phosphate => Cytidine monophosphate + PGP(i-12:0/i-24:0); catalysed by CDP-diacylglycerol--glycerol-3-phosphate 3-phosphatidyltransferase, mitochondrial (PGS1); EC 2.7.8.5
6. Water + PGP(i-12:0/i-24:0) => PG(i-12:0/i-24:0) + Phosphate; catalysed by Phosphatidylglycerophosphatase and protein-tyrosine phosphatase 1 (PTPMT1)
7. PG(i-12:0/i-24:0) + CDP-DG(i-16:0/i-15:0) => Cytidine monophosphate + CL(i-12:0/i-24:0/i-16:0/i-15:0); catalysed by Cardiolipin synthase (CRLS1)

Linked pathways
Glycolysis via Dihydroxyacetone phosphate

References
PMID 16678169, PMID 21173190, PMID 22409430, PMID 18238778, PMID 16460752, PMID 24549054, PMID 7772607, PMID 14702039, PMID 17974005